One subsystem of phaeogem Thalassiosira pseudonana, a genome-scale metabolic model of Thalassiosira pseudonana: 8 reactions and 14 genes.

reaction | equation | compartment | EC | gene rule | PMID
aspartate-semialdehyde dehydrogenase | L-aspartate 4-semialdehyde + phosphate + NADP+ ⇌ L-aspartyl-4-phosphate + NADPH + H+ | cytosol | - | THAPSDRAFT_32577 | -
bifunctional aspartokinase/homoserine dehydrogenase | L-aspartate + ATP → L-aspartyl-4-phosphate + ADP | cytosol | - | (THAPS_29008) or (THAPSDRAFT_269371) or (THAPSDRAFT_5630) or (THAPSDRAFT_bd1023) | -
dihydrodipicolinate synthase | pyruvate + L-aspartate 4-semialdehyde → (2S,4S)-4-hydroxy-2,3,4,5-tetrahydrodipicolinate + H2O + H+ | cytosol | - | THAPSDRAFT_1771 and THAPSDRAFT_32140 | -
RXN-14014 | (2S,4S)-4-hydroxy-2,3,4,5-tetrahydrodipicolinate + NAD(P)H + H+ → (S)-2,3,4,5-tetrahydrodipicolinate + NAD(P)+ + H2O | cytosol | - | THAPSDRAFT_28544 | -
N-Succinyl-L-2,6-diaminoheptanedioate:2-ocoglytarate | L-glutamate + N-succinyl-2-amino-6-ketopimelate → 2-oxoglutarate + N-succinyl-L,L-2,6-diaminopimelate | cytosol | - | (THAPSDRAFT_2775 and THAPSDRAFT_27892) or (THAPSDRAFT_270136) | -
N-Succinyl-LL-2,6-diaminoheptanedioate amidohydrolase | H2O + N-succinyl-L,L-2,6-diaminopimelate → succinate + L,L-diaminopimelate | cytosol | - | THAPSDRAFT_39315 | -
diaminopimelate epimerase | L,L-diaminopimelate ⇌ meso-diaminopimelate | cytosol | - | THAPSDRAFT_36614 | -
meso-2,6-Diaminoheptanedioate carboxy-lyase | meso-diaminopimelate + H+ → L-lysine + CO2 | cytosol | - | THAPSDRAFT_20613 | -

Subsystem: L-lysine biosynthesis I